AGORA2 Myroides odoratimimus CCUG 12901: Others
Organism: Myroides odoratimimus CCUG 12901
3 reactions and 3 genes.
Reactions are grouped by the subsystem they have in other AGORA2 strains.

reaction | equation | compartment | EC | gene rule | PMID
NG,NG-Dimethyl-L-arginine dimethylamidohydrolase | NG,NG-Dimethyl-L-arginine + Water ⇌ L-citrulline + Dimethylamine | cytoplasm | 3.5.3.18 | HMPREF9714_RS15405 | -
NADPH protein-disulfide oxidoreductase | Nicotinamide adenine dinucleotide phosphate + Protein dithiol ⇌ proton + Nicotinamide adenine dinucleotide phosphate - reduced + Protein disulfide | cytoplasm | - | HMPREF9714_RS04390 | -
Peptide-methionine thioredoxin-disulfide S-oxidoreductase | Water + Peptide-L-methionine + Oxidized thioredoxin ⇌ Peptide-L-methionine (R)-S-oxide + Reduced thioredoxin | cytoplasm | - | HMPREF9714_RS13970 | -

Genes: HMPREF9714_RS15405, HMPREF9714_RS04390, HMPREF9714_RS13970